EMBL GEMs Ramlibacter tataouinensis TTB310: Fatty Acid Degradation
Organism: Ramlibacter tataouinensis TTB310
3 reactions and 5 genes.
The model file names no subsystems; reactions are grouped by the subsystem or pathway that their identifiers have in BiGG, VMH, KEGG or MetaCyc, so a group may be only a fragment of its pathway.

1. Acyl-CoA dehydrogenase (butanoyl-CoA), EC 1.3.99.2
   Crotonoyl-CoA + H+ + NADH → Butanoyl-CoA + NAD+  (cytosol)
   Genes: WP_013900734.1 or WP_041675008.1

2. Acyl-CoA dehydrogenase (hexanoyl-CoA), EC 1.3.1.44
   H+ + Trans-Hex-2-enoyl-CoA + NADH → Hexanoyl-CoA (n-C6:0CoA) + NAD+  (cytosol)
   Genes: WP_041675008.1

3. Fatty acid  CoA ligase  tetradecanoate
   ATP + CoA + Tetradecanoate (n-C14:0) → AMP + Diphosphate + Tetradecanoyl-CoA (n-C14:0CoA)  (cytosol)
   Genes: WP_013899795.1 or WP_013900498.1 or WP_013900944.1